Pathway: Microbial metabolism in diverse environments - Hymenobacter qilianensis (part 2 of 2)
KEGG pathway hqi01120
Organism: Hymenobacter qilianensis (Prokaryotes > Bacteria > Bacteroidota > Hymenobacter)
Genes are placed on KEGG's reference pathway by orthology. The organism may not use every step.

[Further reactions]
- 5-Aminolevulinate <=> Porphobilinogen. 2 5-Aminolevulinate <=> Porphobilinogen + 2 H2O (R00036, EC 4.2.1.24). Catalysed by porphobilinogen synthase: hemB (H9L05_08385).
- Porphobilinogen <=> Hydroxymethylbilane. 4 Porphobilinogen + H2O <=> Hydroxymethylbilane + 4 Ammonia (R00084, EC 2.5.1.61). Catalysed by hydroxymethylbilane synthase: hemC (H9L05_10980).
- Hydroxymethylbilane <=> Uroporphyrinogen III. Hydroxymethylbilane <=> Uroporphyrinogen III + H2O (R03165, EC 4.2.1.75). Catalysed by uroporphyrinogen-III synthase: H9L05_05395.
- Isocitrate <=> Glyoxylate. Isocitrate <=> Succinate + Glyoxylate (R00479, EC 4.1.3.1). Catalysed by isocitrate/methylisocitrate lyase: aceA (H9L05_12025).
- Isocitrate <=> 2-Oxoglutarate. Isocitrate + NAD+ <=> 2-Oxoglutarate + CO2 + NADH + H+ (R00709, EC 1.1.1.41). Catalysed by isocitrate dehydrogenase (NAD+): H9L05_07480.
- 3-Phospho-D-glycerate <=> 3-Phosphonooxypyruvate. 3-Phospho-D-glycerate + NAD+ <=> 3-Phosphonooxypyruvate + NADH + H+ (R01513, EC 1.1.1.95). Catalysed by D-3-phosphoglycerate dehydrogenase / 2-oxoglutarate reductase: serA (H9L05_12515), H9L05_19335.
- D-Ribose 5-phosphate <=> 5-Phospho-alpha-D-ribose 1-diphosphate. ATP + D-Ribose 5-phosphate <=> AMP + 5-Phospho-alpha-D-ribose 1-diphosphate (R01049, EC 2.7.6.1). Catalysed by ribose-phosphate pyrophosphokinase: H9L05_02835.
- Hydrogen sulfide + O-Acetyl-L-serine <=> Acetate + L-Cysteine. O-Acetyl-L-serine + Hydrogen sulfide <=> L-Cysteine + Acetate (R00897, EC 2.5.1.47). Catalysed by cysteine synthase: cysK (H9L05_02535).
- 2-Phospho-D-glycerate <=> 3-Phospho-D-glycerate (R01518, EC 5.4.2.12). Catalysed by 2,3-bisphosphoglycerate-independent phosphoglycerate mutase: H9L05_06465.
- alpha-D-Glucose 6-phosphate <=> beta-D-Fructose 6-phosphate (R02740, EC 5.3.1.9). Catalysed by transaldolase / glucose-6-phosphate isomerase: H9L05_20470.
- Homogentisate <=> 4-Maleylacetoacetate. Homogentisate + Oxygen <=> 4-Maleylacetoacetate (R02519, EC 1.13.11.5). Catalysed by homogentisate 1,2-dioxygenase: H9L05_08300.
- 3,4-Dihydroxybenzoate <=> 3-Carboxy-cis,cis-muconate. 3,4-Dihydroxybenzoate + Oxygen <=> 3-Carboxy-cis,cis-muconate (R01631, EC 1.13.11.3). Catalysed by protocatechuate 3,4-dioxygenase, beta subunit: H9L05_02245.
- 2,3-Dihydroxytoluene <=> 2-Hydroxy-6-keto-2,4-heptadienoate. 2,3-Dihydroxytoluene + Oxygen <=> 2-Hydroxy-6-keto-2,4-heptadienoate (R04089, EC 1.13.11.2). Catalysed by catechol 2,3-dioxygenase: H9L05_12750.
- Formaldehyde <=> Formate. Formaldehyde + NAD+ + H2O <=> Formate + NADH + H+ (R00604, EC 1.2.1.46). Catalysed by glutathione-independent formaldehyde dehydrogenase: fdhA (H9L05_18160).
- D-Gluconic acid <=> 6-Phospho-D-gluconate. ATP + D-Gluconic acid <=> ADP + 6-Phospho-D-gluconate (R01737, EC 2.7.1.12). Catalysed by gluconokinase: H9L05_16650.
- L-Aspartate 4-semialdehyde <=> (2S,4S)-4-Hydroxy-2,3,4,5-tetrahydrodipicolinate. L-Aspartate 4-semialdehyde + Pyruvate <=> (2S,4S)-4-Hydroxy-2,3,4,5-tetrahydrodipicolinate + H2O (R10147, EC 4.3.3.7). Catalysed by 4-hydroxy-tetrahydrodipicolinate synthase: H9L05_18375.
- 3-Oxopimeloyl-CoA <=> Glutaryl-CoA. 3-Oxopimeloyl-CoA + CoA <=> Glutaryl-CoA + Acetyl-CoA (R05586, EC 2.3.1.16). Catalysed by acetyl-CoA acyltransferase: H9L05_04840.
- Xanthine <=> Urate. Xanthine + NAD+ + H2O <=> Urate + NADH + H+ (R02103, EC 1.17.1.4). Catalysed by xanthine dehydrogenase YagR molybdenum-binding subunit: H9L05_03790; xanthine dehydrogenase YagS FAD-binding subunit: H9L05_03785, H9L05_20365; xanthine dehydrogenase small subunit: H9L05_03290; xanthine dehydrogenase YagT iron-sulfur-binding subunit: H9L05_03780, H9L05_20375.
- Urate <=> 5-Hydroxyisourate. Urate + Oxygen + H2O <=> 5-Hydroxyisourate + Hydrogen peroxide (R02106, EC 1.7.3.3). Catalysed by urate oxidase: pucL (H9L05_03275).
- 5-Hydroxyisourate <=> 5-Hydroxy-2-oxo-4-ureido-2,5-dihydro-1H-imidazole-5-carboxylate. 5-Hydroxyisourate + H2O <=> 5-Hydroxy-2-oxo-4-ureido-2,5-dihydro-1H-imidazole-5-carboxylate (R06601, EC 3.5.2.17). Catalysed by 5-hydroxyisourate hydrolase: uraH (H9L05_03250).
- 5-Hydroxy-2-oxo-4-ureido-2,5-dihydro-1H-imidazole-5-carboxylate <=> (S)-Allantoin. 5-Hydroxy-2-oxo-4-ureido-2,5-dihydro-1H-imidazole-5-carboxylate <=> (S)-Allantoin + CO2 (R06604, EC 4.1.1.97). Catalysed by 2-oxo-4-hydroxy-4-carboxy-5-ureidoimidazoline decarboxylase: uraD (H9L05_03255).
- Ammonia <=> L-Glutamine. ATP + L-Glutamate + Ammonia <=> ADP + Orthophosphate + L-Glutamine (R00253, EC 6.3.1.2). Catalysed by glutamine synthetase: H9L05_15985.
- Allantoate <=> (S)-Ureidoglycine. Allantoate + H2O <=> (S)-Ureidoglycine + Ammonia + CO2 (R02423, EC 3.5.3.9). Catalysed by allantoate deiminase: H9L05_03265.
- (S)-Ureidoglycine <=> (S)-Ureidoglycolate. (S)-Ureidoglycine + H2O <=> (S)-Ureidoglycolate + Ammonia (R05554, EC 3.5.3.26). Catalysed by (S)-ureidoglycine aminohydrolase: H9L05_03260.
- 1,3,7-Trimethyluric acid <=> 3,6,8-Trimethylallantoin. 1,3,7-Trimethyluric acid + Oxygen + 2 H2O <=> 3,6,8-Trimethylallantoin + CO2 + Hydrogen peroxide (R07981, EC 1.7.3.3). Catalysed by urate oxidase: pucL.
- Acrylic acid <=> Acrylamide. Acrylic acid + Ammonia <=> Acrylamide + H2O (R05551, EC 3.5.1.4). Catalysed by amidase: H9L05_21395.
- 3'-Phosphoadenylyl sulfate <=> Adenylyl sulfate. 3'-Phosphoadenylyl sulfate + H2O <=> Adenylyl sulfate + Orthophosphate (R00508, EC 3.1.3.7). Catalysed by bifunctional oligoribonuclease and PAP phosphatase NrnA: H9L05_04110.
- Thiosulfate <=> Sulfite. Thiosulfate + Cyanide ion <=> Sulfite + Thiocyanate (R01931, EC 2.8.1.1). Catalysed by thiosulfate sulfurtransferase: H9L05_16200, H9L05_18350, H9L05_21665.
- Ethanol <=> Acetaldehyde. Ethanol + NADP+ <=> Acetaldehyde + NADPH + H+ (R00746, EC 1.1.1.2). Catalysed by alcohol dehydrogenase (NADP+): H9L05_00510, H9L05_03520.
- D-Fructose 1-phosphate <=> Glycerone phosphate. D-Fructose 1-phosphate <=> Glycerone phosphate + D-Glyceraldehyde (R02568, EC 4.1.2.13). Catalysed by fructose-bisphosphate aldolase, class I: H9L05_11280.
- D-Glucose 1-phosphate <=> alpha-D-Glucose. D-Glucose 1-phosphate + H2O <=> alpha-D-Glucose + Orthophosphate (R00947, EC 3.1.3.10). Catalysed by glucose-1-phosphatase: H9L05_00830.
- alpha-D-Glucose <=> beta-D-Glucose (R01602, EC 5.1.3.3). Catalysed by aldose 1-epimerase: H9L05_20420.
- beta-D-Glucose <=> D-Glucono-1,5-lactone. beta-D-Glucose + NAD+ <=> D-Glucono-1,5-lactone + NADH + H+ (R01520, EC 1.1.1.47). Catalysed by glucose 1-dehydrogenase: H9L05_14520.
- D-Glucono-1,5-lactone <=> D-Gluconic acid. D-Glucono-1,5-lactone + H2O <=> D-Gluconic acid (R01519, EC 3.1.1.17). Catalysed by gluconolactonase: H9L05_08095.
- beta-D-Glucose <=> D-Glucono-1,5-lactone. beta-D-Glucose + NADP+ <=> D-Glucono-1,5-lactone + NADPH + H+ (R01521, EC 1.1.1.47). Catalysed by glucose 1-dehydrogenase: H9L05_14520.
- Butanoyl-CoA <=> Crotonoyl-CoA. Butanoyl-CoA + FAD <=> FADH2 + Crotonoyl-CoA (R01175, EC 1.3.8.1). Catalysed by butyryl-CoA dehydrogenase: H9L05_09905.
- L-Homoserine <=> O-Phospho-L-homoserine. ATP + L-Homoserine <=> ADP + O-Phospho-L-homoserine (R01771, EC 2.7.1.39). Catalysed by homoserine kinase: H9L05_06500.
- O-Phospho-L-homoserine <=> L-Threonine. O-Phospho-L-homoserine + H2O <=> L-Threonine + Orthophosphate (R01466, EC 4.2.3.1). Catalysed by threonine synthase: H9L05_02965, thrC (H9L05_06505).
- L-Homoserine <=> O-Succinyl-L-homoserine. Succinyl-CoA + L-Homoserine <=> CoA + O-Succinyl-L-homoserine (R01777, EC 2.3.1.46). Catalysed by homoserine O-acetyltransferase/O-succinyltransferase: H9L05_00045.
- Pectin <=> Pectate. Pectin + n H2O <=> n Methanol + Pectate (R02362, EC 3.1.1.11). Catalysed by pectinesterase: H9L05_16095.
- 4-(4-Deoxy-alpha-D-gluc-4-enuronosyl)-D-galacturonate <=> 5-Dehydro-4-deoxy-D-glucuronate. 4-(4-Deoxy-alpha-D-gluc-4-enuronosyl)-D-galacturonate <=> 2 5-Dehydro-4-deoxy-D-glucuronate (R04382, EC 4.2.2.6). Catalysed by oligogalacturonide lyase: H9L05_20700.
- epsilon-Caprolactone <=> 6-Hydroxyhexanoic acid. epsilon-Caprolactone + H2O <=> 6-Hydroxyhexanoic acid (R03751, EC 3.1.1.17). Catalysed by gluconolactonase: H9L05_08095.
- LL-2,6-Diaminoheptanedioate <=> meso-2,6-Diaminoheptanedioate (R02735, EC 5.1.1.7). Catalysed by diaminopimelate epimerase: H9L05_10475.
- 3-Hydroxy-3-(4-methylpent-3-en-1-yl)glutaryl-CoA <=> 7-Methyl-3-oxo-6-octenoyl-CoA. 3-Hydroxy-3-(4-methylpent-3-en-1-yl)glutaryl-CoA <=> 7-Methyl-3-oxo-6-octenoyl-CoA + Acetate (R08090, EC 4.1.3.4). Catalysed by hydroxymethylglutaryl-CoA lyase: H9L05_18385.
- 7-Methyl-3-oxo-6-octenoyl-CoA <=> 5-Methylhex-4-enoyl-CoA + Acetyl-CoA. 7-Methyl-3-oxo-6-octenoyl-CoA + CoA <=> 5-Methylhex-4-enoyl-CoA + Acetyl-CoA (R08091, EC 2.3.1.16). Catalysed by acetyl-CoA acyltransferase: H9L05_04840.
- (2E)-5-Methylhexa-2,4-dienoyl-CoA <=> 3-Hydroxy-5-methylhex-4-enoyl-CoA. (2E)-5-Methylhexa-2,4-dienoyl-CoA + H2O <=> 3-Hydroxy-5-methylhex-4-enoyl-CoA (R08093, EC 4.2.1.17). Catalysed by enoyl-CoA hydratase: H9L05_18970.
- 5-Methyl-3-oxo-4-hexenoyl-CoA <=> 3-Methylcrotonyl-CoA. 5-Methyl-3-oxo-4-hexenoyl-CoA + CoA <=> 3-Methylcrotonyl-CoA + Acetyl-CoA (R08095, EC 2.3.1.16). Catalysed by acetyl-CoA acyltransferase: H9L05_04840.
- 2,3,4,5-Tetrahydrodipicolinate <=> (2S,4S)-4-Hydroxy-2,3,4,5-tetrahydrodipicolinate. 2,3,4,5-Tetrahydrodipicolinate + NAD+ + H2O <=> (2S,4S)-4-Hydroxy-2,3,4,5-tetrahydrodipicolinate + NADH + H+ (R04198, EC 1.17.1.8). Catalysed by 4-hydroxy-tetrahydrodipicolinate reductase: dapB (H9L05_12460).
- 2,3,4,5-Tetrahydrodipicolinate <=> (2S,4S)-4-Hydroxy-2,3,4,5-tetrahydrodipicolinate. 2,3,4,5-Tetrahydrodipicolinate + NADP+ + H2O <=> (2S,4S)-4-Hydroxy-2,3,4,5-tetrahydrodipicolinate + NADPH + H+ (R04199, EC 1.17.1.8). Catalysed by 4-hydroxy-tetrahydrodipicolinate reductase: dapB.
- Protoanemonin <=> cis-Acetylacrylate. Protoanemonin + H2O <=> cis-Acetylacrylate (R05510, EC 3.1.1.45). Catalysed by carboxymethylenebutenolidase: H9L05_02075, H9L05_20140.
- 2,3,4,5-Tetrahydrodipicolinate <=> N-Succinyl-2-L-amino-6-oxoheptanedioate. Succinyl-CoA + 2,3,4,5-Tetrahydrodipicolinate + H2O <=> CoA + N-Succinyl-2-L-amino-6-oxoheptanedioate (R04365, EC 2.3.1.117). Catalysed by 2,3,4,5-tetrahydropyridine-2,6-dicarboxylate N-succinyltransferase: H9L05_18075.
- cis-4-Carboxymethylenebut-2-en-4-olide <=> 2-Maleylacetate. cis-4-Carboxymethylenebut-2-en-4-olide + H2O <=> 2-Maleylacetate (R03893, EC 3.1.1.45). Catalysed by carboxymethylenebutenolidase: H9L05_02075, H9L05_20140.
- 3-Sulfocatechol <=> 2-Hydroxymuconate. 3-Sulfocatechol + Oxygen + H2O <=> 2-Hydroxymuconate + Sulfite (R07795, EC 1.13.11.2). Catalysed by catechol 2,3-dioxygenase: H9L05_12750.
- Chloroacetaldehyde <=> Chloroacetic acid. Chloroacetaldehyde + NAD+ + H2O <=> Chloroacetic acid + NADH + H+ (R05286, EC 1.2.1.3). Catalysed by aldehyde dehydrogenase (NAD+): H9L05_08935.
- Chloroacetic acid <=> Glycolate. Chloroacetic acid + H2O <=> Glycolate + Hydrochloric acid (R05287, EC 3.8.1.2). Catalysed by 2-haloacid dehalogenase: H9L05_06295.
- trans-3-Chloroallyl aldehyde <=> trans-3-Chloroacrylic acid. trans-3-Chloroallyl aldehyde + H2O <=> trans-3-Chloroacrylic acid + 2 H+ (R05237, EC 1.2.1.3). Catalysed by aldehyde dehydrogenase (NAD+): H9L05_08935.
- cis-3-Chloroallyl aldehyde <=> cis-3-Chloroacrylic acid. cis-3-Chloroallyl aldehyde + H2O <=> cis-3-Chloroacrylic acid + 2 H+ (R05238, EC 1.2.1.3). Catalysed by aldehyde dehydrogenase (NAD+): H9L05_08935.
- 3-Vinylcatechol <=> 2-Hydroxy-6-oxoocta-2,4,7-trienoate. 3-Vinylcatechol + Oxygen <=> 2-Hydroxy-6-oxoocta-2,4,7-trienoate (R05404, EC 1.13.11.2). Catalysed by catechol 2,3-dioxygenase: H9L05_12750.
- Benzoylacetyl-CoA <=> Benzoyl-CoA. Benzoylacetyl-CoA + CoA <=> Benzoyl-CoA + Acetyl-CoA (R05506, EC 2.3.1.16). Catalysed by acetyl-CoA acyltransferase: H9L05_04840.
- 4-Chlorocatechol <=> 5-Chloro-2-hydroxymuconic semialdehyde. 4-Chlorocatechol + Oxygen <=> 5-Chloro-2-hydroxymuconic semialdehyde (R05406, EC 1.13.11.2). Catalysed by catechol 2,3-dioxygenase: H9L05_12750.
- cis-2-Chloro-4-carboxymethylenebut-2-en-1,4-olide <=> 2-Chloromaleylacetate. cis-2-Chloro-4-carboxymethylenebut-2-en-1,4-olide + H2O <=> 2-Chloromaleylacetate (R05511, EC 3.1.1.45). Catalysed by carboxymethylenebutenolidase: H9L05_02075, H9L05_20140.
- trans-4-Carboxymethylenebut-2-en-4-olide <=> 2-Maleylacetate. trans-4-Carboxymethylenebut-2-en-4-olide + H2O <=> 2-Maleylacetate (R06838, EC 3.1.1.45). Catalysed by carboxymethylenebutenolidase: H9L05_02075, H9L05_20140.
- D-Mannonate <=> 2-Dehydro-3-deoxy-D-gluconate. D-Mannonate <=> 2-Dehydro-3-deoxy-D-gluconate + H2O (R05606, EC 4.2.1.8). Catalysed by mannonate dehydratase: uxuA (H9L05_04685), uxuA (H9L05_06060).
- 2,5-Dichloro-carboxymethylenebut-2-en-4-olide <=> 2,5-Dichloro-4-oxohex-2-enedioate. 2,5-Dichloro-carboxymethylenebut-2-en-4-olide + H2O <=> 2,5-Dichloro-4-oxohex-2-enedioate (R06835, EC 3.1.1.45). Catalysed by carboxymethylenebutenolidase: H9L05_02075, H9L05_20140.
- 2-Phenylacetamide <=> Phenylacetic acid. 2-Phenylacetamide + H2O <=> Phenylacetic acid + Ammonia (R02540, EC 3.5.1.4). Catalysed by amidase: H9L05_21395.
- Benzamide <=> Benzoate. Benzamide + H2O <=> Benzoate + Ammonia (R05590, EC 3.5.1.4). Catalysed by amidase: H9L05_21395.
- Trinitrotoluene <=> 4-Hydroxylamino-2,6-dinitrotoluene. Trinitrotoluene + 2 NADPH + 2 H+ <=> 4-Hydroxylamino-2,6-dinitrotoluene + 2 NADP+ + H2O (R08014, EC 1.-.-.-). Catalysed by N-ethylmaleimide reductase: H9L05_05725.
- Trinitrotoluene <=> 4-Hydroxylamino-2,6-dinitrotoluene. Trinitrotoluene + 2 NADH + 2 H+ <=> 4-Hydroxylamino-2,6-dinitrotoluene + 2 NAD+ + H2O (R08017, EC 1.-.-.-). Catalysed by N-ethylmaleimide reductase: H9L05_05725.
- Trinitrotoluene <=> 2-Hydroxylamino-4,6-dinitrotoluene. Trinitrotoluene + 2 NADH + 2 H+ <=> 2-Hydroxylamino-4,6-dinitrotoluene + 2 NAD+ + H2O (R08042, EC 1.-.-.-). Catalysed by N-ethylmaleimide reductase: H9L05_05725.
- 5-Fluoromuconolactone <=> 2-Maleylacetate. 5-Fluoromuconolactone + H2O <=> 2-Maleylacetate + Hydrofluoric acid (R08120, EC 3.1.1.45). Catalysed by carboxymethylenebutenolidase: H9L05_02075, H9L05_20140.
- 4-Fluoromuconolactone <=> 2-Maleylacetate. 4-Fluoromuconolactone + H2O <=> 2-Maleylacetate + Hydrofluoric acid (R08121, EC 3.1.1.45). Catalysed by carboxymethylenebutenolidase: H9L05_02075, H9L05_20140.
- L-Fucono-1,5-lactone <=> L-Fuconate. L-Fucono-1,5-lactone + H2O <=> L-Fuconate (R10689, EC 3.1.1.120). Catalysed by L-fucono-1,5-lactonase: H9L05_00090.
- 2,3,5-Trichlorodienelactone <=> 2,3,5-Trichloromaleylacetate. 2,3,5-Trichlorodienelactone + H2O <=> 2,3,5-Trichloromaleylacetate (R09136, EC 3.1.1.45). Catalysed by carboxymethylenebutenolidase: H9L05_02075, H9L05_20140.
- 3-Chloro-2-methyldienelactone <=> 3-Chloro-2-methylmaleylacetate. 3-Chloro-2-methyldienelactone + H2O <=> 3-Chloro-2-methylmaleylacetate (R09220, EC 3.1.1.45). Catalysed by carboxymethylenebutenolidase: H9L05_02075, H9L05_20140.
- 2-Chloro-5-methyl-cis-dienelactone <=> 2-Chloro-5-methylmaleylacetate. 2-Chloro-5-methyl-cis-dienelactone + H2O <=> 2-Chloro-5-methylmaleylacetate (R09222, EC 3.1.1.45). Catalysed by carboxymethylenebutenolidase: H9L05_02075, H9L05_20140.
- beta-L-Fucopyranose <=> L-Fucono-1,5-lactone. beta-L-Fucopyranose + NADP+ <=> L-Fucono-1,5-lactone + NADPH + H+ (R13105, EC 1.1.1.435). Catalysed by L-fucose dehydrogenase: H9L05_00095.
- 3,24-Dioxocholest-4-en-26-oyl-CoA <=> 3-Oxochol-4-en-24-oyl-CoA. 3,24-Dioxocholest-4-en-26-oyl-CoA + CoA <=> 3-Oxochol-4-en-24-oyl-CoA + Propanoyl-CoA (R13467, EC 2.3.1.16). Catalysed by acetyl-CoA acyltransferase: H9L05_04840.
- 3,22-Dioxochol-4-en-24-oyl-CoA <=> 3-Oxopregnene-20-carboxyl-CoA. 3,22-Dioxochol-4-en-24-oyl-CoA + CoA <=> 3-Oxopregnene-20-carboxyl-CoA + Acetyl-CoA (R13471, EC 2.3.1.16). Catalysed by acetyl-CoA acyltransferase: H9L05_04840.
- 3-[(3aS,4S,5R,7aS)-5-Hydroxy-7a-methyl-1-oxooctahydro-1H-inden-4-yl]-3-oxopropanoyl-CoA <=> (3aS,4S,5R,7aS)-5-Hydroxy-7a-methyl-1-oxooctahydro-1H-indene-4-carboxyl-CoA + Acetyl-CoA. 3-[(3aS,4S,5R,7aS)-5-Hydroxy-7a-methyl-1-oxooctahydro-1H-inden-4-yl]-3-oxopropanoyl-CoA + CoA <=> (3aS,4S,5R,7aS)-5-Hydroxy-7a-methyl-1-oxooctahydro-1H-indene-4-carboxyl-CoA + Acetyl-CoA (R13479, EC 2.3.1.16). Catalysed by acetyl-CoA acyltransferase: H9L05_04840.
- 9-Carboxy-6-methyl-3,7-dioxononanoyl-CoA <=> 7-Carboxy-4-methyl-5-oxoheptanoyl-CoA. 9-Carboxy-6-methyl-3,7-dioxononanoyl-CoA + CoA <=> 7-Carboxy-4-methyl-5-oxoheptanoyl-CoA + Acetyl-CoA (R13483, EC 2.3.1.16). Catalysed by acetyl-CoA acyltransferase: H9L05_04840.

[Other genes on the map]
- H9L05_04155: (2Fe-2S)-binding protein [K04755]
- H9L05_04235: 2Fe-2S iron-sulfur cluster binding domain-containing protein [K04755]
- H9L05_11240: 2Fe-2S iron-sulfur cluster binding domain-containing protein [K04755]
- H9L05_05830: LLM class flavin-dependent oxidoreductase [K17228; EC 1.14.14.35]
- H9L05_15020: cupin domain-containing protein [K26933; EC 4.2.99.25]

[Related pathways]
- Glycolysis / Gluconeogenesis; Citrate cycle (TCA cycle); Pentose phosphate pathway; Fructose and mannose metabolism; Ascorbate and aldarate metabolism; Purine metabolism; Glycine, serine and threonine metabolism; Lysine biosynthesis; Lysine degradation; Tyrosine metabolism; Phenylalanine metabolism; Chlorocyclohexane and chlorobenzene degradation; Benzoate degradation; Fluorobenzoate degradation; Inositol phosphate metabolism; Pyruvate metabolism; Xylene degradation; Toluene degradation; Chloroalkane and chloroalkene degradation; Aminobenzoate degradation; Glyoxylate and dicarboxylate metabolism; Nitrotoluene degradation; Styrene degradation; Methane metabolism; Vitamin B6 metabolism; Nicotinate and nicotinamide metabolism; Limonene degradation; Pinene, camphor and geraniol degradation; Nitrogen metabolism; Sulfur metabolism; Caprolactam degradation
